AGORA2 Erysipelatoclostridium nov ERR2221240: Pentose phosphate pathway
Organism: Erysipelatoclostridium nov ERR2221240
12 reactions and 17 genes.

- 6-phospho-D-glucono-1,5-lactone + H2O => 6-Phospho-D-gluconate + H+ in the cytosol. 6-Phosphogluconolactonase (EC 3.1.1.31), encoded by ERR2221240.contigs.RAST.CDS.1506. Rhea 12559; KEGG R02035; MetaNetX MNXR102539.
- alpha-D-Ribose 1-phosphate <=> alpha-D-Ribose 5-phosphate in the cytosol. Phosphopentomutase (EC 5.4.2.-, 5.4.2.2, 5.4.2.7), encoded by ERR2221240.contigs.RAST.CDS.1242. MetaNetX MNXR103115.
- ATP + alpha-D-Ribose 5-phosphate <=> AMP + H+ + 5-Phospho-alpha-D-ribose 1-diphosphate in the cytosol. Phosphoribosylpyrophosphate Synthetase (EC 2.7.6.1), encoded by ERR2221240.contigs.RAST.CDS.1090. MetaNetX MNXR103215.
- alpha-D-Ribose 5-phosphate <=> D-ribulose 5-phosphate(2-) in the cytosol. Ribose-5-Phosphate Isomerase (EC 5.3.1.6), encoded by ERR2221240.contigs.RAST.CDS.2114 or ERR2221240.contigs.RAST.CDS.407. MetaNetX MNXR104084.
- D-ribulose 5-phosphate(2-) <=> D-xylulose 5-phosphate(2-) in the cytosol. Ribulose 5-Phosphate 3-Epimerase (EC 5.1.3.1), encoded by ERR2221240.contigs.RAST.CDS.707. KEGG R01529; MetaNetX MNXR104083.
- alpha-D-Ribose 5-phosphate + D-xylulose 5-phosphate(2-) <=> Glyceraldehyde 3-phosphate + Sedoheptulose 7-phosphate in the cytosol. Transketolase (EC 2.2.1.1), encoded by ERR2221240.contigs.RAST.CDS.1267. MetaNetX MNXR104868.
- 2-deoxy-D-ribose 5-phosphate(2-) <=> Acetaldehyde + Glyceraldehyde 3-phosphate in the cytosol. 2-Deoxy-D-ribose-5-phosphate acetaldehyde-lyase (EC 4.1.2.4), encoded by ERR2221240.contigs.RAST.CDS.2021. MetaNetX MNXR50871.
- Glyceraldehyde 3-phosphate + Sedoheptulose 7-phosphate <=> D-Erythrose 4-phosphate + D-Fructose 6-phosphate in the cytosol. Transaldolase (EC 2.2.1.2), encoded by ERR2221240.contigs.RAST.CDS.44 or ERR2221240.contigs.RAST.CDS.1034 or ERR2221240.contigs.RAST.CDS.389 or ERR2221240.contigs.RAST.CDS.895. KEGG R01827; MetaNetX MNXR104715.
- Sedoheptulose 1,7-bisphosphate <=> Dihydroxyacetone phosphate + D-Erythrose 4-phosphate in the cytosol. Sedoheptulose 1,7-bisphosphate D-glyceraldehyde-3-phosphate-lyase (EC 4.1.2.13), encoded by ERR2221240.contigs.RAST.CDS.1135. MetaNetX MNXR2186.
- D-Erythrose 4-phosphate + D-xylulose 5-phosphate(2-) <=> D-Fructose 6-phosphate + Glyceraldehyde 3-phosphate in the cytosol. Transketolase (EC 2.2.1.1), encoded by ERR2221240.contigs.RAST.CDS.1267. KEGG R01830; MetaNetX MNXR104869.
- ATP + Sedoheptulose 7-phosphate => ADP + H+ + Sedoheptulose 1,7-bisphosphate in the cytosol. ATPSedoheptulose 7-phosphate 1-phosphotransferase (EC 2.7.1.11), encoded by ERR2221240.contigs.RAST.CDS.1336 or ERR2221240.contigs.RAST.CDS.902 or ERR2221240.contigs.RAST.CDS.2396 or ERR2221240.contigs.RAST.CDS.198. MetaNetX MNXR4174.
- 2-Deoxy-D-ribose 1-phosphate <=> 2-deoxy-D-ribose 5-phosphate(2-) in the cytosol. 2-Deoxy-D-Ribose 1-Phosphate 1, 5-Phosphomutase Ec:5.4.2.7, encoded by ERR2221240.contigs.RAST.CDS.1242. MetaNetX MNXR4396.